One subsystem of Lactobacillus saerimneri DSM 16049 (Tjmoutinho/Lactobacillus), a genome-scale metabolic model of Ligilactobacillus saerimneri DSM 16049: 8 reactions and 7 genes.
The model file names no subsystems; reactions are grouped by the subsystem or pathway that their identifiers have in BiGG, VMH, KEGG or MetaCyc, so a group may be only a fragment of its pathway.

1. (R)-Lactate:ferricytochrome-c 2-oxidoreductase, EC 1.1.2.4
   2 Cytochrome c3+ + D-Lactate <=> Pyruvate + 2 H+ + 2 Cytochrome c2+  (cytosol)
   Genes: 1122153_._4_._peg_._1252

2. ATP:pyruvate,water phosphotransferase, EC 2.7.9.2
   H2O + ATP + Pyruvate => Phosphate + AMP + Phosphoenolpyruvate + 3 H+  (cytosol)
   Genes: 1122153_._4_._peg_._1053

3. (R)-Lactate:NAD+ oxidoreductase, EC 1.1.1.28
   NAD + D-Lactate <=> NADH + Pyruvate + H+  (cytosol)
   Genes: 1122153_._4_._peg_._1252 or 1122153_._4_._peg_._1252

4. (S)-Lactate:ferricytochrome-c 2-oxidoreductase, EC 1.1.2.3
   2 Cytochrome c3+ + L-Lactate <=> Pyruvate + 2 H+ + 2 Cytochrome c2+  (cytosol)
   Genes: 1122153_._4_._peg_._185 or 1122153_._4_._peg_._639

5. oxaloacetate carboxy-lyase (pyruvate-forming), EC 1.1.1.38, 1.1.1.40, 4.1.1.112
   Oxaloacetate + H+ => CO2 + Pyruvate  (cytosol)
   Genes: 1122153_._4_._peg_._900

6. (S)-malate:NAD+ oxidoreductase (decarboxylating), EC 1.1.1.38, 1.1.1.39
   NAD + L-Malate => NADH + CO2 + Pyruvate  (cytosol)
   Genes: 1122153_._4_._peg_._853

7. Acetyl phosphate phosphohydrolase, EC 3.6.1.7
   H2O + Acetylphosphate => Phosphate + Acetate + H+  (cytosol)
   Genes: 1122153_._4_._peg_._1098

8. 2-Oxopropanal:NADP+ oxidoreductase, EC 1.2.1.49
   H2O + NADP + 2-Oxopropanal => NADPH + Pyruvate + 2 H+  (cytosol)

Subsystem: Pyruvate metabolism